Pyruvate Metabolism in an organism or community that the file does not name
Subsystem of iEco1335_W3110 (cslavenc/allofbiologyateth), a genome-scale metabolic model of an organism or community that the file does not name. It holds 10 reactions and 42 genes.

- ATP + Acetate <=> ADP + Acetyl phosphate in the cytosol. acetate kinase (EC 2.7.2.1), encoded by (ECK3104) or (ECK2290) or (ECK1850).
- Phosphate + Acetyl-CoA <=> Coenzyme A + Acetyl phosphate in the cytosol. phosphotransacetylase (EC 2.3.1.8), encoded by (ECK2453) or (ECK2291).
- ATP + Coenzyme A + Acetate => Diphosphate + AMP + Acetyl-CoA in the cytosol. acetyl-CoA synthetase (EC 6.2.1.1), encoded by (ECK4062) or (ECK2582).
- Acetaldehyde + Nicotinamide adenine dinucleotide + Coenzyme A <=> H+ + Acetyl-CoA + Nicotinamide adenine dinucleotide - reduced in the cytosol. acetaldehyde dehydrogenase (acetylating) (EC 1.2.1.10), encoded by (ECK1235) or (ECK0348) or (ECK2450).
- Nicotinamide adenine dinucleotide + Ethanol <=> Acetaldehyde + H+ + Nicotinamide adenine dinucleotide - reduced in the cytosol. alcohol dehydrogenase (ethanol) (EC 1.1.1.1), encoded by (ECK0353) or (ECK1235) or (ECK1472) or (ECK2448).
- D-Lactate + Nicotinamide adenine dinucleotide <=> H+ + Pyruvate + Nicotinamide adenine dinucleotide - reduced in the cytosol. D-lactate dehydrogenase (EC 1.1.1.28), encoded by (ECK2126) or (ECK1377).
- Coenzyme A + Pyruvate => Formate + Acetyl-CoA in the cytosol. pyruvate formate lyase, encoded by (ECK0893 and ECK0894 and ECK2577) or (ECK0893 and ECK0894) or (ECK0893 and ECK3103) or (ECK3942 and ECK3943) or (ECK0813 and ECK0814).
- Formate + H+ => H2 + CO2 in the cytosol. Formate-hydrogen lyase, encoded by (ECK2477 and ECK2478 and ECK2479 and ECK2480 and ECK2481 and ECK2482 and ECK2483 and ECK2484 and ECK2485 and ECK2486 and ECK4072) or (ECK2714 and ECK2715 and ECK2716 and ECK2717 and ECK2718 and ECK2719 and ECK4072).
- H+ + flavodoxin (oxidized) + Coenzyme A + Pyruvate => flavodoxin (reduced) + CO2 + Acetyl-CoA in the cytosol. pyruvate flavodoxin oxidoreducatse, encoded by ECK1374.
- Oxaloacetate + H+ => CO2 + Pyruvate in the cytosol. oxaloacetate decarboxylase (EC 4.1.1.3), encoded by ECK1851.